Cardiolipin Biosynthesis CL(12:0/18:2(9Z,11Z)/i-20:0/23:0) (SMP0191334)

Organism: Homo sapiens
Category: Metabolite Pathway / Metabolic

Summary
Cardiolipin (CL) is an important component of the inner mitochondrial membrane where it constitutes about 20% of the total lipid composition. It is essential for the optimal function of numerous enzymes that are involved in mitochondrial energy metabolism (Wikipedia). Cardiolipin biosynthesis occurs mainly in the mitochondria, but there also exists an alternative synthesis route for CDP-diacylglycerol that takes place in the endoplasmic reticulum. This second route may supplement this pathway. All membrane-localized enzymes are coloured dark green in the image. First, dihydroxyacetone phosphate (or glycerone phosphate) from glycolysis is used by the cytosolic enzyme glycerol-3-phosphate dehydrogenase [NAD(+)] to synthesize sn-glycerol 3-phosphate. Second, the mitochondrial outer membrane enzyme glycerol-3-phosphate acyltransferase esterifies an acyl-group to the sn-1 position of sn-glycerol 3-phosphate to form 1-acyl-sn-glycerol 3-phosphate (lysophosphatidic acid or LPA). Third, the enzyme 1-acyl-sn-glycerol-3-phosphate acyltransferase converts LPA into phosphatidic acid (PA or 1,2-diacyl-sn-glycerol 3-phosphate) by esterifying an acyl-group to the sn-2 position of the glycerol backbone. PA is then transferred to the inner mitochondrial membrane to continue cardiolipin synthesis. Fourth, magnesium-dependent phosphatidate cytidylyltransferase catalyzes the conversion of PA into CDP-diacylglycerol. Fifth, CDP-diacylglycerol--glycerol-3-phosphate 3-phosphatidyltransferase synthesizes phosphatidylglycerophosphate (PGP). Sixth, phosphatidylglycerophosphatase and protein-tyrosine phosphatase dephosphorylates PGP to form phosphatidylglycerol (PG). Last, cardiolipin synthase catalyzes the synthesis of cardiolipin by transferring a phosphatidyl group from a second CDP-diacylglycerol to PG. It requires a divalent metal cation cofactor.

References
PMID 16678169, PMID 21173190, PMID 22409430, PMID 18238778, PMID 16460752, PMID 24549054, PMID 7772607, PMID 14702039, PMID 17974005